Inositol phosphate metabolism in Bacteroides sp. CAG:875 & sp. 2789STDY5834845 (metagenomic species pangenome msp_0101)
Subsystem of Gut microbiome atlas model msp_0101, a genome-scale metabolic model of Bacteroides sp. CAG:875 & sp. 2789STDY5834845 (metagenomic species pangenome msp_0101). It holds 7 reactions.
The model file names no subsystems; reactions are grouped by the subsystem or pathway that their identifiers have in BiGG, VMH, KEGG or MetaCyc, so a group may be only a fragment of its pathway.

1. myo-Inositol 4-phosphate phosphahydrolase (rxn00882), EC 3.1.3.25
   H2O + Inositol 4-phosphate → Phosphate + H+ + L-Inositol  (cytosol)

2. 2,4,6/3,5-Pentahydroxycyclohexanone hydro-lyase (rxn02007), EC 4.2.1.44
   2-Inosose → H2O + DKDI  (cytosol)

3. rxn12147, EC 3.7.1.-, 3.7.1.22
   H2O + DKDI → H+ + 5-Deoxy glucuronic acid  (cytosol)

4. D-myo-Inositol 1,3,4,5-tetrakisphosphate 3-phosphohydrolase (rxn02461), EC 3.1.3.62
   H2O + Inositol 1,3,4,5-tetrakisphosphate → Phosphate + H+ + Ins(1,4,5)P3  (cytosol)

5. 1-Phosphatidyl-D-myo-inositol inositolphosphohydrolase (rxn06362), EC 3.1.4.3, 4.6.1.13
   H2O + 1-Phosphatidyl-myo-inositol → Inositol 1-phosphate + 1,2-Diacyl-sn-glycerol  (cytosol)

6. myo-Inositol 1-phosphate phosphahydrolase (rxn00881), EC 3.1.3.25
   H2O + Inositol 1-phosphate → Phosphate + H+ + L-Inositol  (cytosol)

7. ATP:1-Phosphatidyl-1D-myo-inositol 4-phosphotransferase (rxn06365), EC 2.7.1.67
   ATP + 1-Phosphatidyl-myo-inositol → ADP + Phosphatidylinositol 4-phosphate  (cytosol)